Fatty acid biosynthesis in Clostridium difficile (strain CD196)
Subsystem of Path2Models BMID000000140775, a genome-scale metabolic model of Clostridium difficile (strain CD196). It holds 43 reactions and 11 genes.
The model assigns no subsystems; reactions are grouped by the KEGG pathway of their KEGG reaction, so a group may be only a fragment of its pathway. Arrows are two-way because the pipeline did not curate directions.

1. Hexadecanoyl-[acyl-carrier protein]:malonyl-CoA C-acyltransferase(decarboxylating, oxoacyl- and enoyl-reducing) (MNXR1835_i), EC 1.3.1.9, 2.3.1.86
   H(+) + NADH(2-) + trans-Hexadec-2-enoyl-[acp] <=> NAD(+) + palmitoyl-[acyl-carrier protein]  (intracellular)
   Genes: CD196_1040

2. R07762 (MNXR36453_i), EC 2.3.1.179, 2.3.1.199, 2.3.1.41
   CO(2) + 3-Oxostearoyl-[acp] + holo-[acyl-carrier protein] <=> carboxyacetyl-[acyl-carrier protein] + palmitoyl-[acyl-carrier protein]  (intracellular)
   Genes: CD196_1044

3. Hexadecanoyl-[acyl-carrier protein:malonyl-CoA C-acyltransferase(decarboxylating, oxoacyl- and enoyl-reducing and thioester-hydrolysing) (MNXR1836_i), EC 1.3.1.10, 2.3.1.85
   H(+) + trans-Hexadec-2-enoyl-[acp] + NADPH <=> NADP(+) + palmitoyl-[acyl-carrier protein]  (intracellular)
   Genes: CD196_1040

4. R07763 (MNXR192_i), EC 1.1.1.100
   H(+) + 3-Oxostearoyl-[acp] + NADPH <=> 3-Hydroxyoctadecanoyl-[acp] + NADP(+)  (intracellular)
   Genes: CD196_1042 or CD196_2416

5. R07764 (MNXR148_i), EC 4.2.1.134
   H2O + (2E)-Octadecenoyl-[acp] <=> 3-Hydroxyoctadecanoyl-[acp]  (intracellular)
   Genes: CD196_0140

6. (3R)-3-Hydroxypalmitoyl-[acyl-carrier-protein]:NADP+ oxidoreductase (MNXR190_i), EC 1.1.1.100, 2.3.1.85, 2.3.1.86
   H(+) + 3-oxopalmitoyl-[acyl-carrier protein] + NADPH <=> (3R)-3-Hydroxypalmitoyl-[acyl-carrier protein] + NADP(+)  (intracellular)
   Genes: CD196_1042 or CD196_2416

7. (3R)-3-Hydroxypalmitoyl-[acyl-carrier-protein] hydro-lyase (MNXR146_i), EC 2.3.1.85, 2.3.1.86, 4.2.1.59, 4.2.1.61
   H2O + trans-Hexadec-2-enoyl-[acp] <=> (3R)-3-Hydroxypalmitoyl-[acyl-carrier protein]  (intracellular)
   Genes: CD196_0140

8. (3R)-3-Hydroxytetradecanoyl-[acyl-carrier-protein]:NADP+ oxidoreductase (MNXR188_i), EC 1.1.1.100, 2.3.1.85, 2.3.1.86
   H(+) + 3-Oxotetradecanoyl-[acp] + NADPH <=> (3R)-3-Hydroxytetradecanoyl-[acyl-carrier protein] + NADP(+)  (intracellular)
   Genes: CD196_1042 or CD196_2416

9. (3R)-3-Hydroxypalmitoyl-[acyl-carrier-protein] hydro-lyase (MNXR144_i), EC 2.3.1.85, 2.3.1.86, 4.2.1.59, 4.2.1.61
   H2O + trans-Tetradec-2-enoyl-[acp] <=> (3R)-3-Hydroxytetradecanoyl-[acyl-carrier protein]  (intracellular)
   Genes: CD196_0140

10. (3R)-3-Hydroxydodecanoyl-[acyl-carrier-protein]:NADP+ oxidoreductase (MNXR186_i), EC 1.1.1.100, 2.3.1.85, 2.3.1.86
   H(+) + 3-Oxododecanoyl-[acp] + NADPH <=> (R)-3-Hydroxydodecanoyl-[acp] + NADP(+)  (intracellular)
   Genes: CD196_1042 or CD196_2416

11. (3R)-3-Hydroxybutanoyl-[acyl-carrier-protein] hydro-lyase (MNXR142_i), EC 2.3.1.85, 2.3.1.86, 4.2.1.58, 4.2.1.59, 4.2.1.60, 4.2.1.61
   H2O + trans-Dodec-2-enoyl-[acp] <=> (R)-3-Hydroxydodecanoyl-[acp]  (intracellular)
   Genes: CD196_0140

12. (3R)-3-Hydroxydecanoyl-[acyl-carrier-protein]:NADP+ oxidoreductase (MNXR185_i), EC 1.1.1.100, 2.3.1.85, 2.3.1.86
   H(+) + 3-Oxodecanoyl-[acp] + NADPH <=> (3R)-3-Hydroxydecanoyl-[acyl-carrier protein] + NADP(+)  (intracellular)
   Genes: CD196_1042 or CD196_2416

13. (3R)-3-Hydroxybutanoyl-[acyl-carrier-protein] hydro-lyase (MNXR141_i), EC 2.3.1.85, 2.3.1.86, 4.2.1.58, 4.2.1.59, 4.2.1.60, 4.2.1.61
   H2O + trans-Dec-2-enoyl-[acp] <=> (3R)-3-Hydroxydecanoyl-[acyl-carrier protein]  (intracellular)
   Genes: CD196_0140

14. (3R)-3-Hydroxyoctanoyl-[acyl-carrier-protein]:NADP+ oxidoreductase (MNXR196_i), EC 1.1.1.100, 2.3.1.85, 2.3.1.86
   H(+) + 3-Oxooctanoyl-[acp] + NADPH <=> (3R)-3-Hydroxyoctanoyl-[acyl-carrier protein] + NADP(+)  (intracellular)
   Genes: CD196_1042 or CD196_2416

15. (3R)-3-Hydroxybutanoyl-[acyl-carrier-protein] hydro-lyase (MNXR152_i), EC 2.3.1.85, 2.3.1.86, 4.2.1.58, 4.2.1.59, 4.2.1.61
   H2O + trans-Oct-2-enoyl-[acp] <=> (3R)-3-Hydroxyoctanoyl-[acyl-carrier protein]  (intracellular)
   Genes: CD196_0140

16. (3R)-3-Hydroxyhexanoyl-[acyl-carrier-protein]:NADP+ oxidoreductase (MNXR195_i), EC 1.1.1.100, 2.3.1.85, 2.3.1.86
   H(+) + 3-Oxohexanoyl-[acp] + NADPH <=> (R)-3-Hydroxyhexanoyl-[acp] + NADP(+)  (intracellular)
   Genes: CD196_1042 or CD196_2416

17. (3R)-3-Hydroxybutanoyl-[acyl-carrier-protein] hydro-lyase (MNXR151_i), EC 2.3.1.85, 2.3.1.86, 4.2.1.58, 4.2.1.59
   H2O + trans-Hex-2-enoyl-[acp] <=> (R)-3-Hydroxyhexanoyl-[acp]  (intracellular)
   Genes: CD196_0140

18. (3R)-3-Hydroxybutanoyl-[acyl-carrier protein]:NADP+ oxidoreductase (MNXR15709_i), EC 1.1.1.100, 2.3.1.85, 2.3.1.86
   H(+) + acetoacetyl-[acyl-carrier protein] + NADPH <=> NADP(+) + (3R)-3-Hydroxybutanoyl-[acyl-carrier protein]  (intracellular)
   Genes: CD196_1042 or CD196_2416

19. (3R)-3-Hydroxybutanoyl-[acyl-carrier-protein] hydro-lyase (MNXR7646_i), EC 4.2.1.58, 4.2.1.59
   H2O + But-2-enoyl-[acyl-carrier protein] <=> (3R)-3-Hydroxybutanoyl-[acyl-carrier protein]  (intracellular)
   Genes: CD196_0140

20. Tetradecanoyl-[acyl-carrier protein]:malonyl-CoA C-acyltransferase(decarboxylating, oxoacyl- and enoyl-reducing and thioester-hydrolysing) (MNXR1832_i), EC 1.3.1.10, 2.3.1.85
   H(+) + trans-Tetradec-2-enoyl-[acp] + NADPH <=> NADP(+) + myristoyl-[acyl-carrier protein]  (intracellular)
   Genes: CD196_1040

21. Tetradecanoyl-[acyl-carrier protein]:malonyl-CoA C-acyltransferase(decarboxylating, oxoacyl- and enoyl-reducing) (MNXR1831_i), EC 1.3.1.9, 2.3.1.86
   H(+) + NADH(2-) + trans-Tetradec-2-enoyl-[acp] <=> myristoyl-[acyl-carrier protein] + NAD(+)  (intracellular)
   Genes: CD196_1040

22. Tetradecanoyl-[acyl-carrier protein]:malonyl-[acyl-carrier-protein] C-acyltransferase (decarboxylating) (MNXR36129_i), EC 2.3.1.179, 2.3.1.180, 2.3.1.41, 2.3.1.85, 2.3.1.86
   CO(2) + 3-oxopalmitoyl-[acyl-carrier protein] + holo-[acyl-carrier protein] <=> carboxyacetyl-[acyl-carrier protein] + myristoyl-[acyl-carrier protein]  (intracellular)
   Genes: CD196_1044

23. Acyl-[acyl-carrier-protein]:malonyl-[acyl-carrier-protein] C-acyltransferase (decarboxylating) (MNXR36022_i), EC 2.3.1.179, 2.3.1.180, 2.3.1.41, 2.3.1.85, 2.3.1.86
   acetyl-[acyl-carrier protein] + carboxyacetyl-[acyl-carrier protein] <=> acetoacetyl-[acyl-carrier protein] + CO(2) + holo-[acyl-carrier protein]  (intracellular)
   Genes: CD196_1039 or CD196_1044

24. acetyl-CoA:[acyl-carrier-protein] S-acetyltransferase (MNXR35617_i), EC 2.3.1.179, 2.3.1.180, 2.3.1.38, 2.3.1.41, 2.3.1.85, 2.3.1.86
   CoA + acetyl-[acyl-carrier protein] <=> acetyl-CoA(4-) + holo-[acyl-carrier protein]  (intracellular)
   Genes: CD196_1039

25. dodecanoyl-[acyl-carrier-protein]:malonyl-[acyl-carrier-protein] C-acyltransferase (decarboxylating) (MNXR54913_i), EC 2.3.1.179, 2.3.1.180, 2.3.1.41, 2.3.1.85, 2.3.1.86
   CO(2) + 3-Oxotetradecanoyl-[acp] + holo-[acyl-carrier protein] <=> carboxyacetyl-[acyl-carrier protein] + a dodecanoyl-[acp]  (intracellular)
   Genes: CD196_1044

26. Dodecanoyl-[acyl-carrier protein]:malonyl-CoA C-acyltransferase(decarboxylating, oxoacyl- and enoyl-reducing) (MNXR55308_i), EC 1.3.1.9, 2.3.1.86
   H(+) + NADH(2-) + trans-Dodec-2-enoyl-[acp] <=> a dodecanoyl-[acp] + NAD(+)  (intracellular)
   Genes: CD196_1040

27. Dodecanoyl-[acyl-carrier protein]: malonyl-CoA C-acyltransferase(decarboxylating, oxoacyl- and enoyl-reducing and thioester-hydrolysing) (MNXR55309_i), EC 1.3.1.10, 2.3.1.85
   H(+) + trans-Dodec-2-enoyl-[acp] + NADPH <=> NADP(+) + a dodecanoyl-[acp]  (intracellular)
   Genes: CD196_1040

28. Dodecanoyl-[acyl-carrier-protein] hydrolase (MNXR36855_i), EC 3.1.2.14, 3.1.2.21
   H2O + a dodecanoyl-[acp] <=> H(+) + laurate + holo-[acyl-carrier protein]  (intracellular)

29. Decanoyl-[acyl-carrier protein]:malonyl-[acyl-carrier-protein] C-acyltransferase (decarboxylating) (MNXR36128_i), EC 2.3.1.179, 2.3.1.180, 2.3.1.41, 2.3.1.85, 2.3.1.86
   CO(2) + 3-Oxododecanoyl-[acp] + holo-[acyl-carrier protein] <=> decanoyl-[acyl-carrier protein] + carboxyacetyl-[acyl-carrier protein]  (intracellular)
   Genes: CD196_1044

30. Decanoyl-[acyl-carrier protein]:malonyl-CoA C-acyltransferase(decarboxylating, oxoacyl- and enoyl-reducing) (MNXR1825_i), EC 1.3.1.9, 2.3.1.86
   H(+) + NADH(2-) + trans-Dec-2-enoyl-[acp] <=> decanoyl-[acyl-carrier protein] + NAD(+)  (intracellular)
   Genes: CD196_1040

31. Decanoyl-[acyl-carrier protein]:malonyl-CoA C-acyltransferase(decarboxylating, oxoacyl- and enoyl-reducing and thioester-hydrolysing) (MNXR1826_i), EC 1.3.1.10, 2.3.1.85
   H(+) + trans-Dec-2-enoyl-[acp] + NADPH <=> decanoyl-[acyl-carrier protein] + NADP(+)  (intracellular)
   Genes: CD196_1040

32. Octanoyl-[acyl-carrier protein]:malonyl-CoA C-acyltransferase(decarboxylating, oxoacyl- and enoyl-reducing and thioester-hydrolysing) (MNXR1848_i), EC 1.3.1.10, 2.3.1.85
   H(+) + trans-Oct-2-enoyl-[acp] + NADPH <=> NADP(+) + octanoyl-[acyl-carrier protein]  (intracellular)
   Genes: CD196_1040

33. Hexanoyl-[acyl-carrier protein]:oxoacyl- and enoyl-reducing and thioester-hydrolysing) (MNXR1846_i), EC 1.3.1.10, 2.3.1.85
   H(+) + trans-Hex-2-enoyl-[acp] + NADPH <=> Hexanoyl-[acp] + NADP(+)  (intracellular)
   Genes: CD196_1040

34. Hexanoyl-[acyl-carrier protein]:malonyl-CoA C-acyltransferase(decarboxylating, oxoacyl- and enoyl-reducing) (MNXR1845_i), EC 1.3.1.9, 2.3.1.86
   H(+) + NADH(2-) + trans-Hex-2-enoyl-[acp] <=> Hexanoyl-[acp] + NAD(+)  (intracellular)
   Genes: CD196_1040

35. hexanoyl-[acyl-carrier protein]:malonyl-[acyl-carrier-protein] C-acyltransferase (decarboxylating) (MNXR36126_i), EC 2.3.1.179, 2.3.1.180, 2.3.1.41, 2.3.1.85, 2.3.1.86
   CO(2) + 3-Oxooctanoyl-[acp] + holo-[acyl-carrier protein] <=> carboxyacetyl-[acyl-carrier protein] + Hexanoyl-[acp]  (intracellular)
   Genes: CD196_1044

36. Octanoyl-[acyl-carrier protein]:malonyl-[acyl-carrier-protein] C-acyltransferase (decarboxylating) (MNXR36127_i), EC 2.3.1.179, 2.3.1.180, 2.3.1.41, 2.3.1.85, 2.3.1.86
   CO(2) + 3-Oxodecanoyl-[acp] + holo-[acyl-carrier protein] <=> carboxyacetyl-[acyl-carrier protein] + octanoyl-[acyl-carrier protein]  (intracellular)
   Genes: CD196_1044

37. butyryl-[acyl-carrier protein]:malonyl-[acyl-carrier-protein] C-acyltransferase (decarboxylating) (MNXR36125_i), EC 2.3.1.179, 2.3.1.180, 2.3.1.41, 2.3.1.85, 2.3.1.86
   CO(2) + 3-Oxohexanoyl-[acp] + holo-[acyl-carrier protein] <=> carboxyacetyl-[acyl-carrier protein] + Butyryl-[acp]  (intracellular)
   Genes: CD196_1044

38. Butyryl-[acyl-carrier protein]:malonyl-CoA C-acyltransferase(decarboxylating, oxoacyl- and enoyl-reducing) (MNXR1843_i), EC 1.3.1.9, 2.3.1.86
   H(+) + NADH(2-) + But-2-enoyl-[acyl-carrier protein] <=> Butyryl-[acp] + NAD(+)  (intracellular)
   Genes: CD196_1040

39. Butyryl-[acyl-carrier protein]:malonyl-CoA C-acyltransferase(decarboxylating, oxoacyl- and enoyl-reducing and thioester-hydrolysing) (MNXR1844_i), EC 1.3.1.10
   H(+) + But-2-enoyl-[acyl-carrier protein] + NADPH <=> Butyryl-[acp] + NADP(+)  (intracellular)
   Genes: CD196_1040

40. Octanoyl-[acyl-carrier protein]:malonyl-CoA C-acyltransferase(decarboxylating, oxoacyl- and enoyl-reducing) (MNXR1847_i), EC 1.3.1.9, 2.3.1.86
   H(+) + NADH(2-) + trans-Oct-2-enoyl-[acp] <=> NAD(+) + octanoyl-[acyl-carrier protein]  (intracellular)
   Genes: CD196_1040

41. R07765 (MNXR1839_i), EC 1.3.1.93
   H(+) + NADH(2-) + (2E)-Octadecenoyl-[acp] <=> Octadecanoyl-[acyl-carrier protein] + NAD(+)  (intracellular)
   Genes: CD196_1040

42. Malonyl-CoA:[acyl-carrier-protein] S-malonyltransferase (MNXR35619_i), EC 2.3.1.0, 2.3.1.39, 2.3.1.85, 2.3.1.86
   CoA + carboxyacetyl-[acyl-carrier protein] <=> malonyl-CoA(5-) + holo-[acyl-carrier protein]  (intracellular)
   Genes: CD196_1041

43. Acetyl-CoA:carbon-dioxide ligase (ADP-forming) (MNXR358_i), EC 6.4.1.2
   H(+) + malonyl-CoA(5-) + ADP + phosphate <=> acetyl-CoA(4-) + ATP + bicarbonate  (intracellular)
   Genes: CD196_1816 or CD196_1817 or CD196_1818 or CD196_1819

Genes: CD196_1040, CD196_0140, CD196_1044, CD196_1042, CD196_2416, CD196_1039, CD196_1041, CD196_1816, CD196_1817, CD196_1818, CD196_1819